One subsystem of 495.30 (emmamglass/ProbioticsAndWomensHealth), a genome-scale metabolic model of Neisseria elongata: 17 reactions and 11 genes.
The model file names no subsystems; reactions are grouped by the subsystem or pathway that their identifiers have in BiGG, VMH, KEGG or MetaCyc, so a group may be only a fragment of its pathway.
Gene identifiers with a prefix, such as nel:NELON_03895, appear to be sequence matches in KEGG and can belong to other species.

reaction | equation | compartment | EC | gene rule | PMID
(2R,3S)-3-isopropylmalate:NAD+ oxidoreductase | 3-Isopropylmalate + NAD ⇌ 2-isopropyl-3-oxosuccinate + NADH + H+ | cytosol | 1.1.1.85 | nel:NELON_03895 | -
Valine--Pyruvate Aminotransferase | L-Valine + Pyruvate ⇌ L-Alanine + 3-Methyl-2-oxobutanoate | cytosol | 2.6.1.66 | nel:NELON_07820 or lhk:LHK_02491 | -
2-Isopropylmalate Synthase | H2O + Acetyl-CoA + 3-Methyl-2-oxobutanoate → CoA + H+ + 2-Isopropylmalate | cytosol | 2.3.3.13, 4.1.3.12 | nel:NELON_03140 | -
Isopropylmalate Isomerase | 2-Isopropylmalate ⇌ 2-Isopropylmaleate + H2O | cytosol | 4.2.1.33 | nel:NELON_05475 or nsi:A6J88_11615 | -
Isopropylmalate Isomerase | 3-Isopropylmalate ⇌ H2O + 2-Isopropylmaleate | cytosol | 4.2.1.33 | nel:NELON_05475 or nsi:A6J88_11615 | -
(R)-2-Methylmalate Hydro-Lyase | D-Citramalate ⇌ H2O + Citraconate | cytosol | 4.2.1.35 | nel:NELON_05475 or nsi:A6J88_11615 | -
2-methylmaleate hydratase | Citraconate + H2O ⇌ D-erythro-3-Methylmalate | cytosol | - | nel:NELON_05475 or nsi:A6J88_11615 | -
(2R,3S)-3-methylmalate:NAD+ oxidoreductase | D-erythro-3-Methylmalate + NAD → 2-Oxobutyrate + NADH + CO2 | cytosol | 1.1.1.85 | nel:NELON_03895 | -
Acetolactate Synthase | Pyruvate + H+ + 2-Oxobutyrate ⇌ CO2 + 2-Aceto-2-hydroxybutanoate | cytosol | 2.2.1.6 | nel:NELON_03560 or rub:GBA63_11955 or nel:NELON_03555 | -
(S)-2-Aceto-2-hydroxybutanoate:NADP+ oxidoreductase (isomerizing) | 2-Aceto-2-hydroxybutanoate ⇌ (R)-3-Hydroxy-3-methyl-2-oxopentanoate | cytosol | 1.1.1.86, 5.4.99.3 | nel:NELON_03545 | -
(R)-2,3-Dihydroxy-3-methylpentanoate:NADP+ oxidoreductase | 2,3-Dihydroxy-3-methylvalerate + NADP ⇌ NADPH + H+ + (R)-3-Hydroxy-3-methyl-2-oxopentanoate | cytosol | 1.1.1.86 | nel:NELON_03545 | -
(S)-2-acetolactate pyruvate-lyase (carboxylating) | 2 Pyruvate + H+ → CO2 + (2S)-2-hydroxy-2-methyl-3-oxobutanoate | cytosol | 2.2.1.6, 4.1.3.18 | nel:NELON_03560 or rub:GBA63_11955 or nel:NELON_03555 | -
(R)-2,3-Dihydroxy-3-methylbutanoate:NADP+ oxidoreductase (isomerizing) | NADPH + H+ + (2S)-2-hydroxy-2-methyl-3-oxobutanoate ⇌ (2R)-2,3-dihydroxy-3-methylbutanoate + NADP | cytosol | 1.1.1.86 | nel:NELON_03545 | -
(R)-2,3-Dihydroxy-3-methylbutanoate hydro-lyase | (2R)-2,3-dihydroxy-3-methylbutanoate → H2O + 3-Methyl-2-oxobutanoate | cytosol | 4.2.1.9 | nel:NELON_03885 | -
(S)-2-Acetolactate methylmutase | (2S)-2-hydroxy-2-methyl-3-oxobutanoate ⇌ 2-Oxo-3-hydroxyisovalerate | cytosol | 1.1.1.86, 5.4.99.3 | nel:NELON_03545 | -
(R)-2,3-Dihydroxy-3-methylbutanoate:NADP+ oxidoreductase | NADP + 2,3-Dihydroxy-isovalerate ⇌ NADPH + H+ + 2-Oxo-3-hydroxyisovalerate | cytosol | 1.1.1.86 | nel:NELON_03545 | -
Dihydroxy-Acid Dehydratase | 2,3-Dihydroxy-3-methylvalerate → H2O + 3MOP | cytosol | 4.2.1.9 | nel:NELON_03885 | -

Subsystem: Valine, leucine and isoleucine biosynthesis